NAD metabolism in Streptococcus agalactiae FSL S3 268
Subsystem of AGORA2 Streptococcus agalactiae FSL S3 268, a genome-scale metabolic model of Streptococcus agalactiae FSL S3 268, version 2.01. It holds 14 reactions and 17 genes.

1. NAD Kinase, EC 2.7.1.23
   ATP + NAD+ -> ADP + H+ + NADP+  (cytosol)
   Genes: SAG0044_RS118870
   Rhea 18632; KEGG R00104; MetaNetX MNXR101882

2. NAD kinase (dTTP), EC 2.7.1.23
   dTTP + NAD+ -> dTDP + H+ + NADP+  (cytosol)
   Genes: SAG0044_RS118870
   MetaNetX MNXR94325

3. nicotinamide-nucleotide adenylyltransferase, EC 2.7.7.1, 2.7.7.18
   ATP + H+ + NMN -> NAD+ + Diphosphate  (cytosol)
   Genes: SAG0044_RS118625
   Rhea 21363; KEGG R00137; MetaNetX MNXR95841

4. NMN phosphatase, EC 3.1.3.2
   ADP + H+ + NMN -> ATP + N-Ribosylnicotinamide  (cytosol)
   Genes: SAG0044_RS119090
   MetaNetX MNXR4644

5. Purine-Nucleoside Phosphorylase, EC 2.4.2.-, 2.4.2.1
   phosphate + N-Ribosylnicotinamide <-> H+ + Nicotinamide + alpha-D-Ribose 1-phosphate  (cytosol)
   Genes: (SAG0044_RS117520 or SAG0044_RS117510) or SAG0044_RS117510 or (WP_000173383.1 or deoD [WP_000022113.1])
   KEGG R02294; MetaNetX MNXR103048

6. nicotinamidase, EC 3.5.1.19
   H2O + Nicotinamide -> Nicotinate + Ammonium  (cytosol)
   Genes: SAG0044_RS118565
   MetaNetX MNXR83458

7. NAPRTase, EC 2.4.2.11
   H+ + Nicotinate + 5-Phospho-alpha-D-ribose 1-diphosphate -> Nicotinate D-ribonucleotide + Diphosphate  (cytosol)
   Genes: SAG0044_RS112760 or QOR44_RS01680 [WP_000276183.1]
   MetaNetX MNXR101910

8. Nicotinate-Nucleotide Adenylyltransferase, EC 2.7.7.1, 2.7.7.18
   ATP + H+ + Nicotinate D-ribonucleotide -> Deamino-NAD+ + Diphosphate  (cytosol)
   Genes: 1154802.3.507_4.peg
   Rhea 22863; KEGG R03005; MetaNetX MNXR101978

9. NAD synthase (nh3), EC 6.3.1.5, 6.3.5.1
   ATP + Deamino-NAD+ + Ammonium -> AMP + H+ + NAD+ + Diphosphate  (cytosol)
   Genes: 1154802.3.1719.peg
   Rhea 21191; KEGG R00189; MetaNetX MNXR101897

10. NAD Synthase (Glutamine-Hydrolysing), EC 6.3.5.1
   ATP + Deamino-NAD+ + L-glutamine + H2O -> AMP + L-glutamate + H+ + NAD+ + Diphosphate  (cytosol)
   Genes: WP_001042260.1
   Rhea 24387; KEGG R00257; MetaNetX MNXR97678

11. Nicotinate-nucleotide dimethylbenzimidazole phosphoribosyltransferase, EC 2.4.2.21
   5,6-Dimethylbenzimidazole + Nicotinate D-ribonucleotide -> N1-(5-Phospho-alpha-D-ribosyl)-5,6-dimethylbenzimidazole + H+ + Nicotinate  (cytosol)
   MetaNetX MNXR3837

12. nucleotide phosphatase, EC 2.4.2.1
   H+ + Nicotinate + alpha-D-Ribose 1-phosphate <-> Nicotinate D-ribonucleoside + phosphate  (cytosol)
   Genes: (SAG0044_RS117510 or SAG0044_RS117520) or (deoD [WP_000022113.1] or WP_000173383.1)
   MetaNetX MNXR3856

13. Nicotinate D-Ribonucleotide Phosphohydrolase, EC 3.1.3.-, 3.1.3.5
   H2O + Nicotinate D-ribonucleotide -> Nicotinate D-ribonucleoside + phosphate  (cytosol)
   Genes: SAG0044_RS118295
   Rhea 30938; KEGG R03346; MetaNetX MNXR102027

14. NADH peroxidase
   Hydrogen peroxide + H+ + NADH -> 2 H2O + NAD+  (cytosol)
   Genes: (SAG0044_RS120275 or SAG0044_RS112855 or WP_000137258.1) or (SAG0044_RS112855 or SAG0044_RS120275 or WP_000137258.1)